Sphingolipid metabolism in Salmonella enterica subsp enterica serovar Montevideo str 531954
Subsystem of AGORA2 Salmonella enterica subsp enterica serovar Montevideo str 531954, a genome-scale metabolic model of Salmonella enterica subsp enterica serovar Montevideo str 531954, version 2.01. It holds 10 reactions and 8 genes.

1. N-Acetyl-D-galactosaminyl-(N-acetylneuraminyl)-D-galactosyl-D-glucosylceramide Hydrolase
   N-Acetyl-D-galactosaminyl-1,4-beta-N-acetylneuraminyl-2,3-alpha-D- galactosyl-1,4-beta-D-glucosylceramide + H2O <-> N-acetylneuraminate + GA2  (cytosol)
   Genes: SEEM954_RS24780 or WP_000871554.1

2. (N-Acetylneuraminyl)-D-galactosyl-D-glucosylceramide hydrolase
   beta-D-Galactosyl-1,4-beta-D-glucosylceramide + N-acetylneuraminate <-> alpha-N-acetylneuraminosyl-(2->3)-beta-D-galactosyl-(1->4)-beta-D-glucosylceramide(1-) + H2O  (cytosol)
   Genes: WP_000871554.1 or SEEM954_RS24780

3. Phosphatidate Phosphatase, EC 3.1.3.4
   ceramide 1-phosphate(2-) + H2O -> N-acylsphingosine + phosphate  (cytosol)
   Genes: WP_000830105.1

4. Sphingomyelin Synthase (Homo Sapiens)
   N-acylsphingosine + Phosphatidylcholine -> diglyceride + sphingomyelin betaine  (cytosol)
   Genes: WP_000458893.1

5. Sphingomyelin Phosphodiesterase, EC 3.1.4.12
   H2O + sphingomyelin betaine -> choline phosphate(1-) + N-acylsphingosine + H+  (cytosol)
   Genes: SEEM954_RS42410 or WP_000589383.1 or SEEM954_RS27770

6. S-Adenosyl-L-Methionine:Phosphodimethylethanolamine N-Methyltransferase, EC 2.1.1.103
   Phosphodimethylethanolamine + S-Adenosyl-L-methionine <-> S-Adenosyl-L-homocysteine + choline phosphate(1-)  (cytosol)
   Genes: WP_000138958.1

7. S-Adenosyl-L-Methionine:Methylethanolamine Phosphate N-Methyltransferase, EC 2.1.1.103
   N-methylethanolaminium phosphate(1-) + S-Adenosyl-L-methionine <-> Phosphodimethylethanolamine + S-Adenosyl-L-homocysteine + 2 H+  (cytosol)
   Genes: WP_000138958.1

8. Phosphatidate Phosphatase, EC 3.1.3.4
   H2O + sphingosine 1-phosphate(1-) -> phosphate + sphingosine(1+)  (cytosol)
   Genes: WP_000830105.1

9. Sialidase, Cytosol (Neu2)
   N-acetylneuraminosyl-D-galactosyl-N-acetyl-D-galactosaminyl-(N-acetylneuraminosyl)-D-galactosyl-D-glucosylceramide dianion + H2O -> N-acetylneuraminate + ganglioside GM1  (cytosol)
   Genes: SEEM954_RS24780 or WP_000871554.1

10. 3-Sn-Phosphatidate Phosphohydrolase Sphingolipid Metabolism, EC 3.1.3.4
   H2O + (2S,3R)-2-azaniumyl-3-hydroxyoctadecyl phosphate -> phosphate + sphinganine(1+)  (cytosol)
   Genes: WP_000830105.1

Genes: SEEM954_RS24780, WP_000871554.1, WP_000830105.1, SEEM954_RS42410, WP_000589383.1, SEEM954_RS27770, WP_000458893.1, WP_000138958.1